Cardiolipin Biosynthesis CL(a-13:0/i-14:0/i-17:0/a-21:0)[rac] (SMP0389494)

Organism: Homo sapiens
Category: Metabolite Pathway / Metabolic

Description:
Cardiolipin (CL) is an important component of the inner mitochondrial membrane where it constitutes about 20% of the total lipid composition. It is essential for the optimal function of numerous enzymes that are involved in mitochondrial energy metabolism (Wikipedia). Cardiolipin biosynthesis occurs mainly in the mitochondria, but there also exists an alternative synthesis route for CDP-diacylglycerol that takes place in the endoplasmic reticulum. This second route may supplement this pathway. All membrane-localized enzymes are coloured dark green in the image. First, dihydroxyacetone phosphate (or glycerone phosphate) from glycolysis is used by the cytosolic enzyme glycerol-3-phosphate dehydrogenase [NAD(+)] to synthesize sn-glycerol 3-phosphate. Second, the mitochondrial outer membrane enzyme glycerol-3-phosphate acyltransferase esterifies an acyl-group to the sn-1 position of sn-glycerol 3-phosphate to form 1-acyl-sn-glycerol 3-phosphate (lysophosphatidic acid or LPA). Third, the enzyme 1-acyl-sn-glycerol-3-phosphate acyltransferase converts LPA into phosphatidic acid (PA or 1,2-diacyl-sn-glycerol 3-phosphate) by esterifying an acyl-group to the sn-2 position of the glycerol backbone. PA is then transferred to the inner mitochondrial membrane to continue cardiolipin synthesis. Fourth, magnesium-dependent phosphatidate cytidylyltransferase catalyzes the conversion of PA into CDP-diacylglycerol. Fifth, CDP-diacylglycerol--glycerol-3-phosphate 3-phosphatidyltransferase synthesizes phosphatidylglycerophosphate (PGP). Sixth, phosphatidylglycerophosphatase and protein-tyrosine phosphatase dephosphorylates PGP to form phosphatidylglycerol (PG). Last, cardiolipin synthase catalyzes the synthesis of cardiolipin by transferring a phosphatidyl group from a second CDP-diacylglycerol to PG. It requires a divalent metal cation cofactor.

Reactions among these elements:
1. Dihydroxyacetone phosphate + NADH => Glycerol 3-phosphate + NAD; catalyst: Glycerol-3-phosphate dehydrogenase [NAD(+)], cytoplasmic (GPD1)
2. Anteisotridecanoyl-CoA + Glycerol 3-phosphate => Coenzyme A + LysoPA(a-13:0/0:0); catalyst: Glycerol-3-phosphate acyltransferase (GPAM)
3. LysoPA(a-13:0/0:0) + Isotetradecanoyl-CoA => PA(a-13:0/i-14:0) + Coenzyme A; catalyst: 1-Acyl-sn-glycerol-3-phosphate acyltransferase epsilon (AGPAT5)
4. Cytidine triphosphate + PA(a-13:0/i-14:0) => Pyrophosphate + CDP-DG(a-13:0/i-14:0); catalyst: Phosphatidate cytidylyltransferase 2 (CDS2)
5. CDP-DG(a-13:0/i-14:0) + Glycerol 3-phosphate => PGP(a-13:0/i-14:0) + Cytidine monophosphate; catalyst: CDP-diacylglycerol--glycerol-3-phosphate 3-phosphatidyltransferase, mitochondrial (PGS1)

Proteins:
Glycerol-3-phosphate dehydrogenase [NAD(+)], cytoplasmic (GPD1, P21695); 1-Acyl-sn-glycerol-3-phosphate acyltransferase epsilon (AGPAT5, Q9NUQ2); Phosphatidate cytidylyltransferase 2 (CDS2, O95674); CDP-diacylglycerol--glycerol-3-phosphate 3-phosphatidyltransferase, mitochondrial (PGS1, Q32NB8); Phosphatidylglycerophosphatase and protein-tyrosine phosphatase 1 (PTPMT1, Q8WUK0); Cardiolipin synthase (CRLS1, Q9UJA2); Glycerol-3-phosphate acyltransferase

Genes in the diagram:
GPAM

Metabolites:
Anteisotridecanoyl-CoA; CDP-DG(a-13:0/i-14:0); CDP-DG(i-17:0/a-21:0); Coenzyme A; Cytidine monophosphate; Cytidine triphosphate; Dihydroxyacetone phosphate; Glycerol 3-phosphate; Hydrogen Ion; Isotetradecanoyl-CoA; LysoPA(a-13:0/0:0); NAD; NADH; PA(a-13:0/i-14:0); PG(16:0/16:0); PGP(a-13:0/i-14:0); Phosphate; Pyrophosphate; Water

References:
PMID 16678169, PMID 21173190, PMID 22409430, PMID 16460752, PMID 24549054, PMID 7772607, PMID 14702039, PMID 17974005